Path2Models BMID000000141118: Reactions with no subsystem (part 5 of 6)
Organism: Rhodoferax ferrireducens (strain DSM 15236 / ATCC BAA-621 / T118)
773 reactions and 644 genes.

515. MNXR62612_i
   Thiamine diphosphate + a [pyruvate dehydrogenase E2 protein] N6-S-acetyldihydrolipoyl-L-lysine <-> a [pyruvate dehydrogenase E2 protein] N6-lipoyl-L-lysine + 2-Hydroxyethyl-ThPP  (intracellular)
   Genes: MetaCyc_GHU9_2234_MONOMER or MetaCyc_GHU9_389_MONOMER or MetaCyc_GHU9_3698_MONOMER or MetaCyc_GHU9_4022_MONOMER

516. 3-mercaptopyruvate:cyanide sulfurtransferase, EC 2.8.1.2
   H(+) + pyruvate + isothiocyanic acid <-> H(+) + 3-mercaptopyruvate + hydrogen cyanide  (intracellular)
   Genes: MetaCyc_GHU9_2916_MONOMER

517. MNXR63102_i, EC 3.2.1.21
   H2O + (R)-4-hydroxymandelonitrile beta-D-glucoside <-> beta-D-glucose + hydrogen cyanide + 4-hydroxybenzaldehyde  (intracellular)
   Genes: MetaCyc_GHU9_1105_MONOMER or MetaCyc_GHU9_1114_MONOMER

518. MNXR63103_i, EC 3.2.1.21
   H2O + linustatin <-> beta-D-glucose + linamarin  (intracellular)
   Genes: MetaCyc_GHU9_1105_MONOMER or MetaCyc_GHU9_1114_MONOMER

519. MNXR19762_i, EC 3.2.1.33
   beta-D-glucose + a debranched limit dextrin <-> a limit dextrin with short branches + H2O  (intracellular)

520. MNXR63669_i, EC 2.4.1.25
   limit dextrin <-> a limit dextrin with short branches  (intracellular)
   Genes: MetaCyc_GHU9_2177_MONOMER or MetaCyc_GHU9_516_MONOMER

521. cellobiose glucohydrolase, EC 3.2.1.108, 3.2.1.21, 3.2.1.74
   2 beta-D-glucose <-> beta-cellobiose + H2O  (intracellular)
   Genes: MetaCyc_GHU9_1105_MONOMER or MetaCyc_GHU9_1114_MONOMER

522. MNXR49061_i, EC 3.2.1.21
   beta-D-glucose + a non glucosylated glucose acceptor <-> beta-D-glucoside + H2O  (intracellular)
   Genes: MetaCyc_GHU9_1105_MONOMER or MetaCyc_GHU9_1114_MONOMER

523. MNXR23025_i, EC 3.2.1.21
   H2O + cis-beta-D-glucosyl-2-hydroxycinnamate <-> beta-D-glucose + cis-2-coumarate  (intracellular)
   Genes: MetaCyc_GHU9_1105_MONOMER or MetaCyc_GHU9_1114_MONOMER

524. MNXR63104_i, EC 3.2.1.21
   H2O + neolinustatin <-> beta-D-glucose + lotaustralin  (intracellular)
   Genes: MetaCyc_GHU9_1105_MONOMER or MetaCyc_GHU9_1114_MONOMER

525. MNXR39733_i
   beta-D-glucose + alpha-maltoheptaose <-> alpha-maltohexaose + beta-maltose  (intracellular)
   Genes: MetaCyc_GHU9_2177_MONOMER

526. MNXR39720_i, EC 3.2.1.20
   H2O + alpha-maltotriose <-> beta-maltose + alpha-D-glucose  (intracellular)
   Genes: MetaCyc_GHU9_2181_MONOMER

527. MNXR61672_i, EC 3.2.1.1
   starch + H2O <-> glucose + beta-maltose  (intracellular)
   Genes: MetaCyc_GHU9_2182_MONOMER

528. MNXR62565_i, EC 3.2.1.-
   starch + H2O <-> D-glucopyranose + linear maltodextrin + beta-maltose  (intracellular)
   Genes: MetaCyc_GHU9_2182_MONOMER

529. 1,4-alpha-D-Glucan:orthophosphate alpha-D-glucosyltransferase, EC 2.4.1.1
   linear maltodextrin + phosphate <-> linear maltodextrin + alpha-D-glucose 1-phosphate(2-)  (intracellular)
   Genes: MetaCyc_GHU9_755_MONOMER or MetaCyc_GHU9_513_MONOMER or MetaCyc_GHU9_3953_MONOMER

530. MNXR63227_i, EC 3.2.1.68
   H2O + glycogen <-> linear maltodextrin  (intracellular)
   Genes: MetaCyc_GHU9_2179_MONOMER

531. MNXR61690_i, EC 3.2.1.141
   alpha,alpha-trehalose + linear maltodextrin <-> a maltooligosyl-trehalose  (intracellular)
   Genes: MetaCyc_GHU9_2178_MONOMER or MetaCyc_GHU9_2182_MONOMER

532. MNXR61837_i, EC 5.4.99.15
   linear maltodextrin <-> a maltooligosyl-trehalose  (intracellular)
   Genes: MetaCyc_GHU9_2177_MONOMER

533. MNXR62566_i, EC 2.4.1.25
   linear maltodextrin + alpha-D-glucose <-> linear maltodextrin + beta-maltose  (intracellular)
   Genes: MetaCyc_GHU9_2177_MONOMER or MetaCyc_GHU9_516_MONOMER

534. MNXR39730_i, EC 2.4.1.25
   beta-D-glucose + alpha-maltotetraose <-> alpha-maltotriose + beta-maltose  (intracellular)
   Genes: MetaCyc_GHU9_2177_MONOMER or MetaCyc_GHU9_516_MONOMER

535. MNXR39737_i, EC 2.4.1.1
   alpha-maltotriose + alpha-D-glucose 1-phosphate(2-) <-> alpha-maltotetraose + phosphate  (intracellular)
   Genes: MetaCyc_GHU9_755_MONOMER or MetaCyc_GHU9_513_MONOMER or MetaCyc_GHU9_3953_MONOMER

536. MNXR37145_i, EC 2.4.1.1
   alpha-maltotetraose + alpha-D-glucose 1-phosphate(2-) <-> glycogen + phosphate  (intracellular)
   Genes: MetaCyc_GHU9_755_MONOMER or MetaCyc_GHU9_513_MONOMER or MetaCyc_GHU9_3953_MONOMER

537. MNXR61973_i, EC 2.4.1.1
   limit dextrin + alpha-D-glucose 1-phosphate(2-) <-> glycogen + phosphate  (intracellular)
   Genes: MetaCyc_GHU9_755_MONOMER or MetaCyc_GHU9_513_MONOMER or MetaCyc_GHU9_3953_MONOMER

538. MNXR61970_i, EC 2.4.1.18
   alpha-D-glucose <-> glycogen  (intracellular)
   Genes: MetaCyc_GHU9_2183_MONOMER

539. MNXR22897_i, EC 2.4.1.18
   glycogen <-> a glucosylated glycogenin  (intracellular)

540. MNXR63884_i, EC 3.2.1.33
   H2O + limit dextrin <-> alpha-maltotetraose + a debranched limit dextrin  (intracellular)
   Genes: MetaCyc_GHU9_2179_MONOMER

541. MNXR37839_i, EC 2.4.1.1
   alpha-D-glucose 1-phosphate(2-) <-> a debranched limit dextrin + phosphate  (intracellular)
   Genes: MetaCyc_GHU9_755_MONOMER or MetaCyc_GHU9_513_MONOMER or MetaCyc_GHU9_3953_MONOMER

542. MNXR62592_i, EC 2.4.1.25
   alpha-maltotriose + glucan <-> D-glucopyranose + glucan  (intracellular)
   Genes: MetaCyc_GHU9_2177_MONOMER or MetaCyc_GHU9_516_MONOMER

543. D-Glucose-1-phosphate phosphohydrolase, EC 3.1.3.10
   H2O + alpha-D-glucose 1-phosphate(2-) <-> D-glucopyranose + phosphate  (intracellular)

544. MNXR37629_i, EC 2.4.1.1
   a long-linear glucan + phosphate <-> a long-linear glucan + alpha-D-glucose 1-phosphate(2-)  (intracellular)
   Genes: MetaCyc_GHU9_755_MONOMER or MetaCyc_GHU9_513_MONOMER or MetaCyc_GHU9_3953_MONOMER

545. MNXR22480_i, EC 3.2.1.1
   H2O + a long-linear glucan <-> a short glucan  (intracellular)
   Genes: MetaCyc_GHU9_2182_MONOMER

546. MNXR22483_i, EC 2.4.1.25
   a long-linear glucan + alpha-D-glucose <-> a short glucan  (intracellular)
   Genes: MetaCyc_GHU9_2177_MONOMER or MetaCyc_GHU9_516_MONOMER

547. MNXR37560_i, EC 2.4.1.1
   a linear malto-oligosaccharide + phosphate <-> a linear malto-oligosaccharide + alpha-D-glucose 1-phosphate(2-)  (intracellular)
   Genes: MetaCyc_GHU9_755_MONOMER or MetaCyc_GHU9_513_MONOMER or MetaCyc_GHU9_3953_MONOMER

548. MNXR63885_i, EC 2.4.1.1
   phosphate + alpha-D-glucose <-> alpha-D-glucose 1-phosphate(2-) + alpha-D-glucose  (intracellular)
   Genes: MetaCyc_GHU9_755_MONOMER or MetaCyc_GHU9_513_MONOMER or MetaCyc_GHU9_3953_MONOMER

549. MNXR61734_i, EC 3.2.1.1, 3.2.1.98
   H2O + alpha-D-glucose <-> alpha-maltohexaose + alpha-D-glucose  (intracellular)
   Genes: MetaCyc_GHU9_2182_MONOMER

550. MNXR61869_i, EC 3.2.1.1
   H2O + alpha-D-glucose <-> alpha-maltopentaose + alpha-D-glucose  (intracellular)
   Genes: MetaCyc_GHU9_2182_MONOMER

551. MNXR61972_i, EC 2.4.1.21
   ADP + alpha-D-glucose <-> ADP-D-glucose + alpha-D-glucose  (intracellular)
   Genes: MetaCyc_GHU9_514_MONOMER

552. MNXR14470_i, EC 3.2.1.-, 3.2.1.20, 3.2.1.3
   H2O + nigerose <-> 2 alpha-D-glucose  (intracellular)
   Genes: MetaCyc_GHU9_1107_MONOMER or MetaCyc_GHU9_3710_MONOMER

553. MNXR63373_i, EC 2.4.1.18
   alpha-D-glucose <-> starch  (intracellular)
   Genes: MetaCyc_GHU9_2183_MONOMER

554. MNXR22478_i, EC 3.2.1.1
   starch + H2O <-> a large-branched glucan  (intracellular)
   Genes: MetaCyc_GHU9_2182_MONOMER

555. MNXR37313_i
   beta-D-glucose 1-phosphate(2-) <-> alpha-D-glucose 1-phosphate(2-)  (intracellular)

556. MNXR49244_i, EC 1.1.5.-
   pyruvate + an electron-transfer-related quinol <-> an electron-transfer-related quinone + (R)-lactate  (intracellular)

557. MNXR20883_i, EC 1.13.11.8
   H(+) + 6-chloro-2-hydroxy-4-carboxymuconate-6-semialdehyde <-> dioxygen + 5-chloroprotocatechuate  (intracellular)
   Genes: MetaCyc_GHU9_296_MONOMER or MetaCyc_GHU9_295_MONOMER or MetaCyc_GHU9_331_MONOMER or MetaCyc_GHU9_332_MONOMER

558. L-phenylalanine,tetrahydrobiopterin:oxygen oxidoreductase(4-hydroxylating), EC 1.14.16.1
   5,6,7,8-tetrahydrobiopterin + dioxygen + L-phenylalanine <-> 4a-hydroxytetrahydrobiopterin + L-tyrosine zwitterion  (intracellular)

559. MNXR37718_i, EC 4.2.1.96
   4a-hydroxytetrahydrobiopterin <-> H2O + 7,8-dihydrobiopterin  (intracellular)
   Genes: MetaCyc_GHU9_1416_MONOMER

560. MNXR37719_i, EC 1.5.1.-
   5,6,7,8-tetrahydrobiopterin + NAD(+) <-> H(+) + NADH(2-) + 7,8-dihydrobiopterin  (intracellular)

561. MNXR64215_i, EC 1.1.1.-
   H2O + 2 NAD(+) + UDP-N-acetyl-alpha-D-mannosamine <-> 3 H(+) + 2 NADH(2-) + UDP-N-acetyl-beta-D-mannosaminouronate  (intracellular)
   Genes: MetaCyc_GHU9_670_MONOMER

562. MNXR56888_i, EC 2.4.1.180
   H(+) + UDP + beta-D-ManNAcA-(1->4)-alpha-D-GlcNAc-1-diphospho-ditrans,octacis-undecaprenol <-> N-acetyl-D-glucosaminyldiphospho-ditrans,octacis-undecaprenol + UDP-N-acetyl-beta-D-mannosaminouronate  (intracellular)

563. UDP-N-acetyl-D-glucosamine:undecaprenyl-phosphate N-acetyl-D-glucosamine phosphotransferase, EC 2.7.8.33
   UDP-N-acetyl-alpha-D-glucosamine(2-) + ditrans,octacis-undecaprenyl phosphate <-> N-acetyl-D-glucosaminyldiphospho-ditrans,octacis-undecaprenol + UMP(2-)  (intracellular)

564. MNXR37391_i, EC 2.7.8.13
   ditrans,octacis-undecaprenyl phosphate + UDP-N-acetylmuramoyl-L-alanyl-γ-D-glutamyl-L-lysyl-D-alanine <-> N-acetylmuramoyl-L-alanyl-γ-D-glutamyl-L-lysyl- D-alanyl-diphosphoundecaprenol + UMP(2-)  (intracellular)
   Genes: MetaCyc_GHU9_3470_MONOMER

565. MNXR62354_i, EC 2.4.1.227
   H(+) + N-acetylmuramoyl-L-alanyl-D-glutamyl-L-lysyl-D-alanine-diphosphoundecaprenyl-N-acetylglucosamine + UDP <-> N-acetylmuramoyl-L-alanyl-γ-D-glutamyl-L-lysyl- D-alanyl-diphosphoundecaprenol + UDP-N-acetyl-alpha-D-glucosamine(2-)  (intracellular)
   Genes: MetaCyc_GHU9_3467_MONOMER

566. MNXR62270_i, EC 2.4.1.227
   H(+) + N-acetylglucosamine--N-acetylmuramyl-(pentapeptide) pyrophosphoryl-decaprenol + UDP <-> N-acetylmuramoyl-pentapeptide-diphospho-decaprenol + UDP-N-acetyl-alpha-D-glucosamine(2-)  (intracellular)
   Genes: MetaCyc_GHU9_3467_MONOMER

567. MNXR62269_i, EC 2.7.8.-
   UDP-N-acetylmuramoyl-L-alanyl-D-glutamyl-6-carboxy-L-lysyl-D-alanyl-D-alanine + trans,octacis-decaprenyl phosphate <-> N-acetylmuramoyl-pentapeptide-diphospho-decaprenol + UMP(2-)  (intracellular)
   Genes: MetaCyc_GHU9_3470_MONOMER

568. MNXR36198_i, EC 2.7.8.13
   UDP-N-acetylmuramoyl-L-alanyl-gamma-D-glutamyl-L-lysyl-D-alanyl-D-alanine(3-) + ditrans,octacis-undecaprenyl phosphate <-> undecaprenyldiphosphonato-N-acetylmuramoyl-L-alanyl-D-gamma-glutamyl-L-lysyl-D-alanyl-D-alanine + UMP(2-)  (intracellular)
   Genes: MetaCyc_GHU9_3470_MONOMER

569. MNXR61617_i, EC 2.7.8.6
   UMP(2-) + α-D-galactosyl-diphosphoundecaprenol <-> ditrans,octacis-undecaprenyl phosphate + UDP-alpha-D-galactose  (intracellular)
   Genes: MetaCyc_GHU9_705_MONOMER

570. MNXR63879_i, EC 2.4.1.44
   H(+) + UDP + galactosyl-glucosyl-(heptosyl)3-Kdo2-lipid A-bisphosphate <-> UDP-alpha-D-galactose + glucosyl-(heptosyl)3-Kdo2-lipid A-bisphosphate  (intracellular)

571. MNXR37957_i, EC 2.7.1.-
   H(+) + ADP + glucosyl-(heptosyl)3-Kdo2-lipid A-bisphosphate <-> ATP + glucosyl-(heptosyl)3-Kdo2-lipid A-phosphate  (intracellular)

572. MNXR37956_i, EC 2.4.-.-
   H(+) + ADP + glucosyl-(heptosyl)3-Kdo2-lipid A-phosphate <-> ADP-L-glycero-beta-D-manno-heptose + glucosyl-(heptosyl)2-Kdo2-lipid A-phosphate  (intracellular)

573. MNXR37955_i, EC 2.7.1.-
   H(+) + ADP + glucosyl-(heptosyl)2-Kdo2-lipid A-phosphate <-> ATP + glucosyl-(heptosyl)2-Kdo2-lipid A  (intracellular)

574. MNXR63878_i, EC 2.4.1.-
   H(+) + UDP + glucosyl-(heptosyl)2-Kdo2-lipid A <-> UDP-D-glucose(2-) + (heptosyl)2-Kdo2-lipid A  (intracellular)

575. MNXR37951_i, EC 2.-.-.-
   H(+) + ADP + (heptosyl)2-Kdo2-lipid A <-> ADP-L-glycero-beta-D-manno-heptose + heptosyl-Kdo2-lipid A  (intracellular)
   Genes: MetaCyc_GHU9_510_MONOMER

576. MNXR24189_i
   H(+) + heptosyl-Kdo2-lipid IVA + ADP <-> (KDO)2-lipid IVA + ADP-L-glycero-beta-D-manno-heptose  (intracellular)
   Genes: MetaCyc_GHU9_3035_MONOMER

577. MNXR37953_i, EC 2.4.-.-
   2 H(+) + ADP-L-glycero-beta-D-manno-heptose + Kdo2-lipid A(6-) <-> ADP + heptosyl-Kdo2-lipid A  (intracellular)
   Genes: MetaCyc_GHU9_3035_MONOMER

578. MNXR37961_i, EC 2.4.-.-
   H(+) + ADP + lipid A-core <-> ADP-L-glycero-beta-D-manno-heptose + galactosyl-(glucosyl)3-(heptosyl)3-Kdo2-lipid A-bisphosphate  (intracellular)

579. MNXR63881_i, EC 2.4.1.58
   H(+) + UDP + galactosyl-(glucosyl)3-(heptosyl)3-Kdo2-lipid A-bisphosphate <-> UDP-D-glucose(2-) + galactosyl-(glucosyl)2-(heptosyl)3-Kdo2-lipid A-bisphosphate  (intracellular)

580. MNXR63880_i, EC 2.4.1.73
   H(+) + UDP + galactosyl-(glucosyl)2-(heptosyl)3-Kdo2-lipid A-bisphosphate <-> UDP-D-glucose(2-) + galactosyl-glucosyl-(heptosyl)3-Kdo2-lipid A-bisphosphate  (intracellular)

581. RXN-14025
   UMP(2-) + H2O <-> uridine + phosphate  (intracellular)
   Genes: MetaCyc_GHU9_737_MONOMER

582. MNXR6175_i, EC 3.2.2.3
   H2O + uridine <-> uracil + aldehydo-D-ribose  (intracellular)

583. MNXR22786_i
   H(+) + ribose-1-arsenate + dihydrolipoate <-> lipoate + aldehydo-D-ribose + arsenite(1-)  (intracellular)
   Genes: MetaCyc_GHU9_3124_MONOMER

584. MNXR24255_i
   beta-D-ribose <-> aldehydo-D-ribose  (intracellular)

585. MNXR5507_i, EC 3.2.2.-
   H2O + cytidine <-> aldehydo-D-ribose + cytosine  (intracellular)

586. MNXR20082_i, EC 3.2.2.7
   H2O + adenosine <-> adenine + aldehydo-D-ribose  (intracellular)

587. ATP:3'-dephospho-CoA 5-triphosphoribosyltransferase, EC 2.7.8.25
   adenine + 2'-(5''-triphosphoribosyl)-3'-dephospho-CoA <-> ATP + 3'-dephospho-CoA(2-)  (intracellular)
   Genes: MetaCyc_GHU9_1867_MONOMER or MetaCyc_GHU9_2431_MONOMER

588. MNXR24028_i, EC 1.20.4.1
   H2O + arsenite(1-) + an oxidized glutaredoxin <-> a reduced glutaredoxin + arsenate(2-)  (intracellular)
   Genes: MetaCyc_GHU9_3124_MONOMER

589. MNXR24137_i, EC 3.2.2.27
   uracil + an AP(apurinic or apyrimidinic) site created by glycosylic bond cleavage <-> a DNA with uracil  (intracellular)
   Genes: MetaCyc_GHU9_3648_MONOMER

590. Secondary_alcohol:NAD+ oxidoreductase, EC 1.1.1.1, 1.1.1.-
   H(+) + NADH(2-) + ketone <-> a secondary alcohol + NAD(+)  (intracellular)
   Genes: MetaCyc_GHU9_18_MONOMER or MetaCyc_GHU9_121_MONOMER or MetaCyc_GHU9_305_MONOMER or MetaCyc_GHU9_310_MONOMER or MetaCyc_GHU9_1436_MONOMER or MetaCyc_GHU9_1500_MONOMER or MetaCyc_GHU9_1660_MONOMER or MetaCyc_GHU9_2210_MONOMER or MetaCyc_GHU9_2465_MONOMER or MetaCyc_GHU9_2520_MONOMER or MetaCyc_GHU9_2816_MONOMER or MetaCyc_GHU9_3948_MONOMER

591. 4-(phosphonooxy)threonine:NAD oxidoreductase, EC 1.1.1.262
   NADH(2-) + 3-ammonio-2-oxopropyl phosphate(1-) + CO(2) <-> 4-(phosphonooxy)-L-threonine + NAD(+)  (intracellular)
   Genes: MetaCyc_GHU9_2998_MONOMER or MetaCyc_GHU9_3608_MONOMER

592. RXN66-478
   phytol + NAD(+) <-> phytenal: C20H38O + NADH(2-) + H(+)  (intracellular)

593. MNXR63156_i, EC 1.2.1.10
   H(+) + NADH(2-) + isobutyryl-CoA <-> CoA + isobutyraldehyde + NAD(+)  (intracellular)
   Genes: MetaCyc_GHU9_457_MONOMER

594. MNXR62107_i, EC 1.8.1.-
   H2O + NAD(+) + a primary alcohol <-> H(+) + NADH(2-) + alkyl hydroperoxide  (intracellular)
   Genes: MetaCyc_GHU9_3431_MONOMER or MetaCyc_GHU9_3676_MONOMER or MetaCyc_GHU9_4188_MONOMER

595. RXN-13872
   NAD(+) <-> cyclic ADP-ribose: C15H20N5O13P2 + nicotinamide  (intracellular)

596. RXN-13873
   cyclic ADP-ribose: C15H20N5O13P2 + H2O <-> ADP-D-ribose + H(+)  (intracellular)

597. R07465
   2-iminoacetate + C15815 + L-tyrosine zwitterion <-> 4-methyl-5-(2-phosphonatooxyethyl)thiazole(2-)  (intracellular)
   Genes: Rfer_2466

598. R07464
   4-methyl-5-(2-phosphonatooxyethyl)thiazole(2-) <-> C15815 + 1-deoxy-D-xylulose 5-phosphate(2-) + L-tyrosine zwitterion  (intracellular)
   Genes: Rfer_2466

599. RXN-14007
   1-methylthio-xylulose 5-phosphate: C6H11O7PS + 2 H(+) <-> 1-deoxy-D-xylulose 5-phosphate(2-) + methanethiol  (intracellular)

600. O-acetyl-L-homoserine:methanethiol 3-amino-3-carboxypropyltransferase, EC 2.5.1.49, 4.2.99.10
   H(+) + acetate + L-methionine zwitterion <-> methanethiol + O-acetyl-L-homoserine zwitterion  (intracellular)
   Genes: MetaCyc_GHU9_3200_MONOMER

601. superoxide:superoxide oxidoreductase, EC 1.15.1.1
   2 H(+) + 2 superoxide <-> hydrogen peroxide + dioxygen  (intracellular)
   Genes: MetaCyc_GHU9_3191_MONOMER

602. MNXR62640_i, EC 2.5.1.3
   2 H(+) + 2-Methyl-4-amino-5-hydroxymethylpyrimidine diphosphate + 2-(2-carboxy-4-methylthiazol-5-yl)ethyl phosphate <-> diphosphate(3-) + CO(2) + thiamine(1+) monophosphate(2-)  (intracellular)
   Genes: MetaCyc_GHU9_2495_MONOMER or MetaCyc_GHU9_2499_MONOMER

603. MNXR62018_i, EC 4.1.1.9
   H(+) + malonyl-CoA <-> CO(2) + acetyl-CoA(4-)  (intracellular)
   Genes: MetaCyc_GHU9_2069_MONOMER

604. MNXR63950_i, EC 2.3.1.16, 2.3.1.n11
   CoA + 3-oxo-5,6-dehydrosuberyl-CoA <-> acetyl-CoA(4-) + 2,3-dehydroadipyl-CoA  (intracellular)
   Genes: MetaCyc_GHU9_227_MONOMER

605. MNXR63951_i, EC 4.2.1.17
   H2O + 2,3-dehydroadipyl-CoA <-> 3-hydroxyadipyl-CoA  (intracellular)
   Genes: MetaCyc_GHU9_224_MONOMER or MetaCyc_GHU9_325_MONOMER or MetaCyc_GHU9_610_MONOMER or MetaCyc_GHU9_998_MONOMER or MetaCyc_GHU9_1010_MONOMER or MetaCyc_GHU9_1012_MONOMER or MetaCyc_GHU9_1589_MONOMER or MetaCyc_GHU9_1943_MONOMER or MetaCyc_GHU9_2850_MONOMER or MetaCyc_GHU9_4125_MONOMER or MetaCyc_GHU9_221_MONOMER or MetaCyc_GHU9_275_MONOMER or MetaCyc_GHU9_1013_MONOMER or MetaCyc_GHU9_1909_MONOMER or MetaCyc_GHU9_2160_MONOMER or MetaCyc_GHU9_2306_MONOMER or MetaCyc_GHU9_2620_MONOMER or MetaCyc_GHU9_3541_MONOMER or MetaCyc_GHU9_3555_MONOMER or MetaCyc_GHU9_3889_MONOMER

606. MNXR63203_i
   H(+) + 3-hydroxyadipyl-CoA <-> 3,6-lactone of 3-hydroxyadinyl-CoA + H2O  (intracellular)

607. MNXR55229_i
   3 H(+) + acetyl-CoA(4-) + 3-hydroxyadipyl-CoA <-> CoA + 2-[(1R,6S)-1,6-dihydroxycyclohexa-2,4-dien-1-yl]acetyl-coA + 2 H2O  (intracellular)
   Genes: MetaCyc_GHU9_224_MONOMER or MetaCyc_GHU9_325_MONOMER or MetaCyc_GHU9_610_MONOMER or MetaCyc_GHU9_998_MONOMER or MetaCyc_GHU9_1010_MONOMER or MetaCyc_GHU9_1012_MONOMER or MetaCyc_GHU9_1589_MONOMER or MetaCyc_GHU9_1943_MONOMER or MetaCyc_GHU9_2850_MONOMER or MetaCyc_GHU9_4125_MONOMER

608. TDPFUCACTRANS-RXN.c, EC 2.3.1.-, 2.3.1.210
   H(+) + CoA + dTDP-4-acetamido-4,6-dideoxy-D-galactose <-> dTDP-4-amino-4,6-dideoxy-D-galactose + acetyl-CoA(4-)  (intracellular)

609. MNXR63875_i, EC 6.4.1.2
   a biotinylated [BCCP dimer] + malonyl-CoA <-> a carboxylated-biotinylated [BCCP dimer] + acetyl-CoA(4-)  (intracellular)

610. MNXR11510_i, EC 6.3.4.6
   2 H(+) + urea-1-carboxylate + ADP + phosphate <-> urea + CO(2) + H2O + ATP  (intracellular)

611. MNXR37931_i
   a cis-Δ3-decenoyl-[acp] + a malonyl-[acp] <-> a 3-oxo-cis-Δ5-dodecenoyl-[acp] + CO(2) + holo-[acyl-carrier protein]  (intracellular)

612. MNXR64038_i, EC 2.3.1.41
   a cis-docos-3-enoyl-[acp] + a malonyl-[acp] <-> a cis-delta5-3-oxo-C24:1-[acp] + CO(2) + holo-[acyl-carrier protein]  (intracellular)
   Genes: MetaCyc_GHU9_1749_MONOMER or MetaCyc_GHU9_2803_MONOMER or MetaCyc_GHU9_3179_MONOMER or MetaCyc_GHU9_4031_MONOMER or MetaCyc_GHU9_4041_MONOMER

613. MNXR47463_i, EC 2.3.1.41
   CO(2) + an acetoacetyl-[acp] + holo-[acyl-carrier protein] <-> acetyl-[acyl-carrier protein] + a malonyl-[acp]  (intracellular)
   Genes: MetaCyc_GHU9_4034_MONOMER or MetaCyc_GHU9_4056_MONOMER or MetaCyc_GHU9_4058_MONOMER or MetaCyc_GHU9_2419_MONOMER or MetaCyc_GHU9_3891_MONOMER

614. MNXR37881_i, EC 2.3.1.41
   CO(2) + a 3-oxo-octanoyl-[acp] + holo-[acyl-carrier protein] <-> a malonyl-[acp] + a hexanoyl-[acp]  (intracellular)
   Genes: MetaCyc_GHU9_1749_MONOMER or MetaCyc_GHU9_2803_MONOMER or MetaCyc_GHU9_3179_MONOMER or MetaCyc_GHU9_4031_MONOMER or MetaCyc_GHU9_4041_MONOMER

615. malonate carboxy-lyase (biotin-independent/biotin-dependent), EC 4.1.1.88, 4.1.1.89
   H(+) + malonate(2-) <-> CO(2) + acetate  (intracellular)
   Genes: MetaCyc_GHU9_1862_MONOMER or MetaCyc_GHU9_1863_MONOMER or MetaCyc_GHU9_1864_MONOMER or MetaCyc_GHU9_1865_MONOMER or MetaCyc_GHU9_1866_MONOMER

616. MNXR20227_i, EC 3.1.2.16
   6 H2O + a [citrate-lyase] (acetyl form) <-> 6 acetate + a [citrate-lyase] (thiol form)  (intracellular)

617. MNXR19391_i, EC 2.3.1.49
   S-acetylphosphopantotheine(2-) + a [citrate-lyase] (thiol form) <-> D-pantetheine 4'-phosphate + a [citrate-lyase] (acetyl form)  (intracellular)

618. MNXR64061_i, EC 6.4.1.3
   H(+) + 2-carboxyl-cerotoyl-CoA <-> hexacosanoyl-CoA + CO(2)  (intracellular)
   Genes: MetaCyc_GHU9_2836_MONOMER or MetaCyc_GHU9_2852_MONOMER or MetaCyc_GHU9_3890_MONOMER or MetaCyc_GHU9_3957_MONOMER

619. MNXR63796_i, EC 2.3.1.41
   H(+) + a dodecanoyl-[acp] + malonyl-CoA <-> CoA + CO(2) + a 3-oxo-myristoyl-[acp]  (intracellular)
   Genes: MetaCyc_GHU9_4034_MONOMER or MetaCyc_GHU9_4056_MONOMER or MetaCyc_GHU9_4058_MONOMER or MetaCyc_GHU9_1749_MONOMER or MetaCyc_GHU9_2419_MONOMER or MetaCyc_GHU9_2803_MONOMER or MetaCyc_GHU9_3179_MONOMER or MetaCyc_GHU9_3891_MONOMER or MetaCyc_GHU9_4031_MONOMER or MetaCyc_GHU9_4041_MONOMER

620. MNXR22554_i, EC 3.5.3.1
   H(+) + urea + L-canaline <-> L-canavanine + H2O  (intracellular)
   Genes: MetaCyc_GHU9_3942_MONOMER

621. 2'-Deoxyribonucleoside diphosphate:oxidized-thioredoxin 2'-oxidoreductase, EC 1.17.4.1
   thioredoxin + ribonucleoside diphosphate <-> thioredoxin disulfide + H2O + 2'-deoxyribonucleoside diphosphate  (intracellular)
   Genes: MetaCyc_GHU9_2219_MONOMER or MetaCyc_GHU9_3048_MONOMER or MetaCyc_GHU9_3389_MONOMER or MetaCyc_GHU9_3390_MONOMER

622. MNXR64198_i
   thioredoxin <-> thioredoxin disulfide + 2 e(-)  (intracellular)

623. MNXR63596_i, EC 1.8.4.11
   thioredoxin + a protein-L-methionine-(S)-S-oxide <-> thioredoxin disulfide + H2O + L-methionine zwitterion  (intracellular)
   Genes: MetaCyc_GHU9_2422_MONOMER or MetaCyc_GHU9_2627_MONOMER

624. MNXR61744_i, EC 3.4.11.18
   H2O + a protein with N-terminal methionine <-> L-methionine zwitterion + a peptide  (intracellular)
   Genes: MetaCyc_GHU9_855_MONOMER or MetaCyc_GHU9_2447_MONOMER

625. MNXR61767_i, EC 3.4.19.3, 3.4.19.6
   H2O + a 5-oxoprolyl-peptide <-> a peptide + 5-oxo-L-prolinate  (intracellular)
   Genes: MetaCyc_GHU9_874_MONOMER

626. MNXR61806_i, EC 3.4.24.32, 3.5.1.28
   H2O + peptidoglycan <-> N-acetylmuramate + a peptide  (intracellular)
   Genes: MetaCyc_GHU9_3345_MONOMER

627. MNXR61739_i, EC 3.4.11.1, 3.4.11.14, 3.4.11.16, 3.4.11.9, 3.4.16.5, 3.4.17.1, 3.4.17.18, 3.4.17.19
   H2O + a peptide <-> an L-amino acid + a peptide  (intracellular)
   Genes: MetaCyc_GHU9_2136_MONOMER or MetaCyc_GHU9_3215_MONOMER

628. MNXR61958_i, EC 2.3.2.2
   5-L-glutamyl amino acid + a peptide <-> a (5-L-glutamyl)-L-peptide + an L-amino acid  (intracellular)
   Genes: MetaCyc_GHU9_3428_MONOMER

629. MNXR61801_i, EC 3.4.23.43
   a cleaved type IV prepillin + a peptide <-> a type IV prepillin  (intracellular)
   Genes: MetaCyc_GHU9_2940_MONOMER

630. MNXR61809_i, EC 3.4.24.57
   H2O + a O-sialoglycoprotein <-> a peptide  (intracellular)
   Genes: MetaCyc_GHU9_2088_MONOMER

631. MNXR61756_i, EC 3.4.14.2, 3.4.14.4, 3.4.15.1, 3.4.15.4, 3.4.15.5
   H2O + oligopeptide <-> a peptide + dipeptide  (intracellular)
   Genes: MetaCyc_GHU9_1051_MONOMER

632. MNXR61783_i, EC 3.4.21.83, 3.4.24.16, 3.4.24.70
   oligopeptide <-> a peptide  (intracellular)
   Genes: MetaCyc_GHU9_2230_MONOMER

633. MNXR61742_i, EC 3.4.11.15, 3.4.11.20, 3.4.11.21, 3.4.11.3, 3.4.11.6, 3.4.18.1, 3.4.21.-, 3.4.21.1, 3.4.21.10, 3.4.21.100, 3.4.21.102, 3.4.21.103, 3.4.21.106, 3.4.21.107, 3.4.21.108, 3.4.21.109, 3.4.21.112, 3.4.21.117, 3.4.21.118, 3.4.21.12, 3.4.21.19, 3.4.21.2, 3.4.21.20, 3.4.21.25, 3.4.21.26, 3.4.21.3, 3.4.21.34, 3.4.21.35, 3.4.21.36, 3.4.21.37, 3.4.21.39, 3.4.21.4, 3.4.21.48, 3.4.21.49, 3.4.21.50, 3.4.21.53, 3.4.21.57, 3.4.21.59, 3.4.21.61, 3.4.21.62, 3.4.21.63, 3.4.21.64, 3.4.21.65, 3.4.21.66, 3.4.21.67, 3.4.21.70, 3.4.21.71, 3.4.21.76, 3.4.21.78, 3.4.21.79, 3.4.21.80, 3.4.21.81, 3.4.21.82, 3.4.21.90, 3.4.21.91, 3.4.21.92, 3.4.21.93, 3.4.21.94, 3.4.21.96, 3.4.21.97, 3.4.21.99, 3.4.22.1, 3.4.22.10, 3.4.22.15, 3.4.22.16, 3.4.22.2, 3.4.22.25, 3.4.22.27, 3.4.22.3, 3.4.22.30, 3.4.22.31, 3.4.22.32, 3.4.22.33, 3.4.22.34, 3.4.22.35, 3.4.22.37, 3.4.22.38, 3.4.22.39, 3.4.22.41, 3.4.22.42, 3.4.22.43, 3.4.22.44, 3.4.22.46, 3.4.22.47, 3.4.22.48, 3.4.22.50, 3.4.22.51, 3.4.22.52, 3.4.22.6, 3.4.22.67, 3.4.22.7, 3.4.22.8, 3.4.23.1, 3.4.23.12, 3.4.23.16, 3.4.23.18, 3.4.23.19, 3.4.23.2, 3.4.23.20, 3.4.23.21, 3.4.23.22, 3.4.23.23, 3.4.23.24, 3.4.23.25, 3.4.23.26, 3.4.23.28, 3.4.23.29, 3.4.23.3, 3.4.23.30, 3.4.23.31, 3.4.23.32, 3.4.23.34, 3.4.23.40, 3.4.23.41, 3.4.23.42, 3.4.23.44, 3.4.23.47, 3.4.23.49, 3.4.23.5, 3.4.24.1, 3.4.24.11, 3.4.24.12, 3.4.24.15, 3.4.24.17, 3.4.24.18, 3.4.24.20, 3.4.24.21, 3.4.24.22, 3.4.24.23, 3.4.24.24, 3.4.24.25, 3.4.24.26, 3.4.24.27, 3.4.24.28, 3.4.24.29, 3.4.24.30, 3.4.24.31, 3.4.24.33, 3.4.24.34, 3.4.24.35, 3.4.24.36, 3.4.24.37, 3.4.24.38, 3.4.24.39, 3.4.24.40, 3.4.24.41, 3.4.24.42, 3.4.24.43, 3.4.24.44, 3.4.24.45, 3.4.24.46, 3.4.24.47, 3.4.24.48, 3.4.24.49, 3.4.24.50, 3.4.24.51, 3.4.24.52, 3.4.24.53, 3.4.24.54, 3.4.24.6, 3.4.24.60, 3.4.24.61, 3.4.24.62, 3.4.24.63, 3.4.24.65, 3.4.24.66, 3.4.24.67, 3.4.24.69, 3.4.24.72, 3.4.24.73, 3.4.24.74, 3.4.24.78, 3.4.24.81, 3.4.24.83, 3.4.24.85, 3.4.25.1, 5.3.4.1
   protein polypeptide chain <-> a peptide  (intracellular)
   Genes: MetaCyc_GHU9_3357_MONOMER or MetaCyc_GHU9_1568_MONOMER or MetaCyc_GHU9_3043_MONOMER or MetaCyc_GHU9_1566_MONOMER or MetaCyc_GHU9_1312_MONOMER

634. MNXR61786_i, EC 3.4.21.89
   H2O + a peptide with a leader sequence <-> a leader sequence + a peptide  (intracellular)
   Genes: MetaCyc_GHU9_1760_MONOMER

635. MNXR61747_i, EC 3.4.11.5
   L-proline + a peptide <-> a L-prolyl peptide + H2O  (intracellular)
   Genes: MetaCyc_GHU9_89_MONOMER

636. ATP:nucleoside-diphosphate phosphotransferase, EC 2.7.4.6
   H(+) + ATP + ribonucleoside diphosphate <-> ribonucleoside triphosphate + ADP  (intracellular)
   Genes: MetaCyc_GHU9_2335_MONOMER

637. MNXR22800_i
   2 a biotinylated [BCCP monomer] <-> a biotinylated [BCCP dimer]  (intracellular)

638. MNXR61623_i, EC 2.8.3.9
   acetoacetate + butanoyl-CoA <-> butyrate + acetoacetyl-CoA  (intracellular)

639. MNXR10776_i, EC 3.1.1.13, 3.1.1.2, 3.1.1.3
   H(+) + butyrate + 1,2-dibutyrin <-> tributyrin + H2O  (intracellular)
   Genes: MetaCyc_GHU9_3400_MONOMER

640. MNXR64196_i, EC 2.3.1.117
   H2O + (S)-2,3,4,5-tetrahydrodipicolinate(2-) + succinyl-CoA <-> CoA + L-2-succinylamino-6-oxoheptanedioate(3-)  (intracellular)
   Genes: MetaCyc_GHU9_2066_MONOMER

641. MNXR62033_i, EC 5.4.99.2
   (R)-methylmalonyl-CoA <-> succinyl-CoA  (intracellular)
   Genes: MetaCyc_GHU9_2838_MONOMER or MetaCyc_GHU9_3660_MONOMER

642. MNXR61879_i, EC 2.3.1.109
   H(+) + CoA + N(2)-(3-carboxylatopropionyl)-L-arginine(1-) <-> L-argininium(1+) + succinyl-CoA  (intracellular)

643. MNXR62026_i, EC 2.1.2.9
   (6S)-5,6,7,8-tetrahydrofolate + N-formylmethionyl-tRNA(fMet) <-> 10-formyltetrahydrofolate(2-) + L-methionyl-tRNA(fMet)  (intracellular)
   Genes: MetaCyc_GHU9_3917_MONOMER

644. MNXR21031_i
   (5-hydroxyindol-3-yl)acetaldehyde + L-cysteine zwitterion <-> 5-hydroxyindole thiazolidine carboxylate + H2O  (intracellular)

645. MNXR23192_i
   H(+) + HSO(3)(-) <-> HSO(3)(-)  (intracellular)

646. MNXR61873_i, EC 3.1.1.29
   H2O + N-substituted aminoacyl-tRNA <-> an N-substituted amino acid + polynucleotide  (intracellular)
   Genes: MetaCyc_GHU9_1680_MONOMER